BiGGr 562_46200: Methylglyoxal Metabolism
Organism: Escherichia coli (genome 562.46200)
9 reactions and 9 genes.
The model file names no subsystems; reactions are grouped by the subsystem or pathway that their identifiers have in BiGG, VMH, KEGG or MetaCyc, so a group may be only a fragment of its pathway.

1. methylglyoxal synthase, EC 4.2.3.3
   glycerone phosphate(2-) => methylglyoxal + phosphate  (cytosol)
   Genes: AFEMPKIA_02740

2. lactoylglutathione lyase, EC 4.4.1.5
   glutathionate(1-) + methylglyoxal => (R)-S-lactoylglutathionate(1-)  (cytosol)
   Genes: AFEMPKIA_02126

3. hydroxyacylglutathione hydrolase, EC 3.1.2.6
   H2O + (R)-S-lactoylglutathionate(1-) => glutathionate(1-) + hydron + (R)-lactate  (cytosol)
   Genes: AFEMPKIA_03505

4. aldose reductase (methylglyoxal), EC 1.1.1, 1.1.1.-
   hydron + methylglyoxal + NADPH(4-) => hydroxyacetone + NADP(3-)  (cytosol)
   Genes: AFEMPKIA_00730 or AFEMPKIA_02002 or AFEMPKIA_00739

5. L-Lactaldehyde:NADP+ 1-oxidoreductase, EC 1.1.1.283, 1.2.1.49
   hydron + methylglyoxal + NADPH(4-) => (S)-lactaldehyde + NADP(3-)  (cytosol)

6. D-Lactaldehyde:NAD+ 1-oxidoreductase, EC 1.1.1.78, 1.1.1.79
   hydron + methylglyoxal + NADH(2-) => (R)-lactaldehyde + NAD(1-)  (cytosol)
   Genes: AFEMPKIA_04226

7. aldose reductase (methylglyoxal) (nadh)
   hydron + methylglyoxal + NADH(2-) => hydroxyacetone + NAD(1-)  (cytosol)
   Genes: GAP

8. glyoxalase III, EC 4.2.1.130
   H2O + methylglyoxal => hydron + (R)-lactate  (cytosol)
   Genes: AFEMPKIA_01819

9. Aminoacetone:oxygen oxidoreductase(deaminating)(flavin-containing), EC 1.4.3.21, 1.4.3.4, 1.4.3.6
   ammonioacetone + H2O + dioxygen => hydrogen peroxide + methylglyoxal + ammonium  (cytosol)

Genes: AFEMPKIA_02740, AFEMPKIA_02126, AFEMPKIA_01819, AFEMPKIA_03505, AFEMPKIA_00730, AFEMPKIA_02002, AFEMPKIA_00739, AFEMPKIA_04226, GAP